beta-Lactam resistance - Borreliella afzelii HLJ01
KEGG pathway bafh01501
Organism: Borreliella afzelii HLJ01 (Prokaryotes > Bacteria > Spirochaetota > Borreliella)
Genes are placed on KEGG's reference pathway by orthology. The organism may not use every step.
Class: Human Diseases > Drug resistance: antimicrobial

Interactions and regulation (reference wiring, genes placed by orthology)
Key: -> activation, -| inhibition, => induced expression, =| repressed expression, --- binding, -+- dissociation, ..> indirect effect, -/- lost interaction, ... state change.
beta-Lactam antibiotics -| pbp-3; pbp-2; pbp-1; mtrC
beta-Lactam antibiotics -> oppA-1 group (oppA-1, oppA-2, oppA-3, oppB-1, oppC-1, oppD, oppF) (indirect effect)
oppA-1 group -> BafHLJ01_0681 [nagZ]/BafHLJ01_0002 [nagZ] (indirect effect)

Genes
BafHLJ01_0681: hypothetical protein [K01207; EC 3.2.1.52]
BafHLJ01_0002: hypothetical protein [K01207; EC 3.2.1.52]
oppA-1 (BafHLJ01_0358): oligopeptide ABC transporter, periplasmic oligopeptide-binding protein [K15580]
oppA-2 (BafHLJ01_0359): oligopeptide ABC transporter, periplasmic oligopeptide-binding protein [K15580]
oppA-3 (BafHLJ01_0360): oligopeptide ABC transporter, periplasmic oligopeptide-binding protein [K15580]
oppB-1 (BafHLJ01_0361): oligopeptide ABC transporter, permease protein [K15581]
oppC-1 (BafHLJ01_0363): oligopeptide ABC transporter, permease protein [K15582]
oppD (BafHLJ01_0364): oligopeptide ABC transporter, ATP-binding protein [K15583]
oppF (BafHLJ01_0365): oligopeptide ABC transporter, ATP-binding protein [K10823]
mtrC (BafHLJ01_0146): membrane fusion protein [K03585]
pbp-3 (BafHLJ01_0803): penicillin-binding protein [K05366; EC 2.4.99.28, 3.4.16.4]
pbp-2 (BafHLJ01_0789): penicillin-binding protein [K05515; EC 3.4.16.4]
pbp-1 (BafHLJ01_0141): penicillin-binding protein [K03587; EC 3.4.16.4]
